One subsystem of filtered-Reactions.tbl (DriesClose/Validation-PaRMMoSaHN), a genome-scale metabolic model of an organism or community that the file does not name: 4 reactions and 5 genes.

1. acetyl-CoA:phosphate acetyltransferase, EC 2.3.1.8
   Phosphate + Acetyl-CoA <-> CoA + Acetylphosphate  (cytosol)
   Genes: MAHDIM_09350
   KEGG R00230; MetaNetX MNXR103319

2. ATP:acetate phosphotransferase, EC 2.7.2.1
   ATP + Acetate <-> ADP + Acetylphosphate  (cytosol)
   Genes: MAHDIM_11590 or MAHDIM_11595
   KEGG R00315; MetaNetX MNXR95269

3. Acetyl-CoA:acetyl-CoA C-acetyltransferase, EC 2.3.1.16, 2.3.1.9
   2 Acetyl-CoA <-> CoA + Acetoacetyl-CoA  (cytosol)
   Genes: MAHDIM_08525 or MAHDIM_10125
   KEGG R00238; MetaNetX MNXR95194

4. butanoyl-CoA:acetyl-CoA C-butanoyltransferase, EC 2.3.1.9, 2.3.1.16
   Acetyl-CoA + Butyryl-CoA <-> CoA + 3-Oxohexanoyl-CoA  (cytosol)
   Genes: MAHDIM_08525 or MAHDIM_10125
   KEGG R01177; MetaNetX MNXR95196

Genes: MAHDIM_09350, MAHDIM_08525, MAHDIM_10125, MAHDIM_11590, MAHDIM_11595

Subsystem: L-lysine fermentation to acetate and butanoate